One subsystem of SRR9275357.asm1 (Gibbons-Lab/2021_microbiome_course_data), a genome-scale metabolic model of an organism or community that the file does not name: 6 reactions and 9 genes.
The model file names no subsystems; reactions are grouped by the subsystem or pathway that their identifiers have in BiGG, VMH, KEGG or MetaCyc, so a group may be only a fragment of its pathway.

1. GABA transport via ABC system  periplasm
   4-Aminobutanoate [periplasm] + ATP [cytosol] + H2O [cytosol] => 4-Aminobutanoate [cytosol] + ADP [cytosol] + H+ [cytosol] + Phosphate [cytosol]
   Genes: k141_70_92

2. L Alaninylglutamate  LalaLglu  transport via ABC system  periplasm
   L-alanine-L-glutamate [periplasm] + ATP [cytosol] + H2O [cytosol] => L-alanine-L-glutamate [cytosol] + ADP [cytosol] + H+ [cytosol] + Phosphate [cytosol]
   Genes: (k141_20_2 and k141_6_40 and k141_6_81) or (k141_20_2 and k141_20_6 and k141_6_40 and k141_6_81)

3. Beta alanyl L alanine transport via ABC system  periplasm
   ATP [cytosol] + Beta Alaninamide [periplasm] + H2O [cytosol] => ADP [cytosol] + Beta Alaninamide [cytosol] + H+ [cytosol] + Phosphate [cytosol]
   Genes: (k141_20_2 and k141_6_40 and k141_6_81) or (k141_20_2 and k141_20_6 and k141_6_40 and k141_6_81)

4. Phenylacetaldehyde transport via ABC system  periplasm
   ATP [cytosol] + H2O [cytosol] + Phenylacetaldehyde [periplasm] => ADP [cytosol] + H+ [cytosol] + Phenylacetaldehyde [cytosol] + Phosphate [cytosol]
   Genes: k141_21_30

5. Phenyl ethylamine transport via ABC system  periplasm
   ATP [cytosol] + H2O [cytosol] + Phenethylamine [periplasm] => ADP [cytosol] + H+ [cytosol] + Phenethylamine [cytosol] + Phosphate [cytosol]
   Genes: k141_21_30

6. Urea transport via ABC system (periplasm)
   ATP [cytosol] + H2O [cytosol] + Urea [periplasm] => ADP [cytosol] + H+ [cytosol] + Phosphate [cytosol] + Urea [cytosol]
   Genes: k141_43_15 and k141_43_17 and k141_43_18

Genes: k141_70_92, k141_20_2, k141_6_40, k141_6_81, k141_20_6, k141_21_30, k141_43_15, k141_43_17, k141_43_18

Subsystem: Transport, ABC system